# Amino sugar and nucleotide sugar metabolism - Streptococcus pneumoniae R6 (avirulent serotype 2)
KEGG pathway spr00520
Organism: Streptococcus pneumoniae R6 (avirulent serotype 2) (Prokaryotes > Bacteria > Bacilli > Streptococcus)
Genes are placed on KEGG's reference pathway by orthology. The organism may not use every step.
Class: Metabolism > Carbohydrate metabolism

UDP-MurNAc biosynthesis, Fru-6P => UDP-MurNAc (module M00995, complete in this genome)
1. D-Fructose 6-phosphate => D-Glucosamine 6-phosphate. L-Glutamine + D-Fructose 6-phosphate <=> L-Glutamate + D-Glucosamine 6-phosphate (R00768, EC 2.6.1.16). Catalysed by glutamine---fructose-6-phosphate transaminase (isomerizing): glmS (spr0245).
2. D-Glucosamine 6-phosphate <=> alpha-D-Glucosamine 1-phosphate. alpha-D-Glucosamine 1-phosphate <=> D-Glucosamine 6-phosphate (R02060, EC 5.4.2.10). Catalysed by phosphoglucosamine mutase: glmM (spr1417).
3. alpha-D-Glucosamine 1-phosphate => N-Acetyl-alpha-D-glucosamine 1-phosphate. Acetyl-CoA + alpha-D-Glucosamine 1-phosphate <=> CoA + N-Acetyl-alpha-D-glucosamine 1-phosphate (R05332, EC 2.3.1.157). Catalysed by bifunctional UDP-N-acetylglucosamine pyrophosphorylase / glucosamine-1-phosphate N-acetyltransferase: gcaD (spr0891).
4. N-Acetyl-alpha-D-glucosamine 1-phosphate => UDP-N-acetyl-alpha-D-glucosamine. UTP + N-Acetyl-alpha-D-glucosamine 1-phosphate <=> Diphosphate + UDP-N-acetyl-alpha-D-glucosamine (R00416, EC 2.7.7.23). Catalysed by bifunctional UDP-N-acetylglucosamine pyrophosphorylase / glucosamine-1-phosphate N-acetyltransferase: gcaD.
5. UDP-N-acetyl-alpha-D-glucosamine => UDP-N-acetyl-3-(1-carboxyvinyl)-D-glucosamine. Phosphoenolpyruvate + UDP-N-acetyl-alpha-D-glucosamine <=> UDP-N-acetyl-3-(1-carboxyvinyl)-D-glucosamine + Orthophosphate (R00660, EC 2.5.1.7). Catalysed by UDP-N-acetylglucosamine 1-carboxyvinyltransferase: murZ (spr0989), murA (spr1781).
6. UDP-N-acetyl-3-(1-carboxyvinyl)-D-glucosamine => UDP-N-acetylmuramate. UDP-N-acetylmuramate + NAD+ <=> UDP-N-acetyl-3-(1-carboxyvinyl)-D-glucosamine + NADH + H+ (R03191, EC 1.3.1.98). Catalysed by UDP-N-acetylmuramate dehydrogenase: murB (spr1247). Alternatively: UDP-N-acetylmuramate + NADP+ <=> UDP-N-acetyl-3-(1-carboxyvinyl)-D-glucosamine + NADPH + H+ (R03192, EC 1.3.1.98). Catalysed by UDP-N-acetylmuramate dehydrogenase: murB.

UDP-Glc biosynthesis, Glc => UDP-Glc (module M00549, complete in this genome)
1. alpha-D-Glucose => alpha-D-Glucose 6-phosphate. ATP + alpha-D-Glucose <=> ADP + alpha-D-Glucose 6-phosphate (R01786, EC 2.7.1.2). Catalysed by glucokinase: glcK (spr0584).
2. alpha-D-Glucose 6-phosphate <=> D-Glucose 1-phosphate. D-Glucose 1-phosphate <=> alpha-D-Glucose 6-phosphate (R00959, EC 5.4.2.2). Catalysed by phosphoglucomutase: pgm (spr1351).
3. D-Glucose 1-phosphate <=> UDP-glucose. UTP + D-Glucose 1-phosphate <=> Diphosphate + UDP-glucose (R00289, EC 2.7.7.9). Catalysed by UTP--glucose-1-phosphate uridylyltransferase: galU (spr1903).

UDP-Gal biosynthesis, Gal => UDP-Gal (module M00554, complete in this genome)
1. alpha-D-Galactose => alpha-D-Galactose 1-phosphate. ATP + alpha-D-Galactose <=> ADP + alpha-D-Galactose 1-phosphate (R01092, EC 2.7.1.6). Catalysed by galactokinase: galK (spr1668).
2. alpha-D-Galactose 1-phosphate <=> UDP-alpha-D-galactose. UDP-glucose + alpha-D-Galactose 1-phosphate <=> D-Glucose 1-phosphate + UDP-alpha-D-galactose (R00955, EC 2.7.7.12). Catalysed by UDPglucose--hexose-1-phosphate uridylyltransferase: galT (spr1648), galT (spr1667).

UDP-Galf biosynthesis, UDP-Glc => UDP-Galf (module M01004, complete in this genome)
1. UDP-glucose <=> UDP-alpha-D-galactose (R00291, EC 5.1.3.2). Catalysed by UDP-glucose 4-epimerase: galE (spr1460), galE (spr1647), spr1683.
2. UDP-alpha-D-galactose <=> UDP-alpha-D-galactofuranose (R00505, EC 5.4.99.9). Catalysed by UDP-galactopyranose mutase: cps2P (spr0319).

Further reactions
  UDP-glucose => UDP-glucuronate. UDP-glucose + H2O + 2 NAD+ <=> UDP-glucuronate + 2 NADH + 2 H+ (R00286, EC 1.1.1.22). Catalysed by UDPglucose 6-dehydrogenase: ugd (spr0139), cps2K (spr0318).
  D-Fructose 6-phosphate <=> D-Mannose 6-phosphate. D-Mannose 6-phosphate <=> D-Fructose 6-phosphate (R00772, EC 5.3.1.8). Catalysed by mannose-6-phosphate isomerase: pmi (spr0647).
  D-Glucosamine 6-phosphate => D-Fructose 6-phosphate. D-Glucosamine 6-phosphate + H2O <=> D-Fructose 6-phosphate + Ammonia (R00765, EC 3.5.99.6). Catalysed by glucosamine-6-phosphate deaminase: nagB (spr1272).
  N-Acetyl-D-mannosamine 6-phosphate <=> N-Acetyl-D-glucosamine 6-phosphate. N-Acetyl-D-glucosamine 6-phosphate <=> N-Acetyl-D-mannosamine 6-phosphate (R02087, EC 5.1.3.9). Catalysed by N-acylglucosamine-6-phosphate 2-epimerase: nanE (spr1196), nanE (spr1529).
  N-Acetyl-D-glucosamine 6-phosphate => D-Glucosamine 6-phosphate. N-Acetyl-D-glucosamine 6-phosphate + H2O <=> D-Glucosamine 6-phosphate + Acetate (R02059, EC 3.5.1.25). Catalysed by N-acetylglucosamine-6-phosphate deacetylase: nagA (spr1867).
  Chitobiose => N-Acetyl-D-glucosamine. Chitobiose + H2O <=> 2 N-Acetyl-D-glucosamine (R00022, EC 3.2.1.52). Catalysed by hexosaminidase: strH (spr0057), spr1949.
  alpha-D-Glucose 6-phosphate <=> beta-D-Fructose 6-phosphate (R02740, EC 5.3.1.9). Catalysed by glucose-6-phosphate isomerase: gpi (spr1882).
  alpha-D-Glucose 6-phosphate <=> D-Fructose 6-phosphate (R13199, EC 5.3.1.9). Catalysed by glucose-6-phosphate isomerase: gpi.
  D-Glucose 1-phosphate <=> ADP-glucose. ATP + D-Glucose 1-phosphate <=> Diphosphate + ADP-glucose (R00948, EC 2.7.7.27). Catalysed by glucose-1-phosphate adenylyltransferase: glgC (spr1030), glgD (spr1031).
  D-Glucose 1-phosphate => dTDP-glucose. dTTP + D-Glucose 1-phosphate <=> Diphosphate + dTDP-glucose (R02328, EC 2.7.7.24). Catalysed by glucose-1-phosphate thymidylyltransferase: cps2L (spr0320).
  UDP-L-arabinose <=> UDP-L-arabinofuranose (R09009, EC 5.4.99.9). Catalysed by UDP-galactopyranose mutase: cps2P.
  D-Mannose => D-Mannose 6-phosphate. Protein N(pi)-phospho-L-histidine + D-Mannose <=> Protein histidine + D-Mannose 6-phosphate (R02630, EC 2.7.1.191). Catalysed by mannose PTS system EIIA component: PTS-EII (spr0063), PTS-EII (spr1970), manL (spr0261); mannose PTS system EIIC component: PTS-EII (spr0063), PTS-EIIC (spr0061), manM (spr0260), PTS-EII (spr1968); mannose PTS system EIID component: PTS-EII (spr0063), PTS-EIID (spr0062), manN (spr0259), PTS-EII (spr1967).
  D-Fructose => D-Fructose 6-phosphate. ATP + D-Fructose <=> ADP + D-Fructose 6-phosphate (R00760, EC 2.7.1.4). Catalysed by fructokinase: scrK (spr1565).
  D-Glucose => alpha-D-Glucose 6-phosphate. Protein N(pi)-phospho-L-histidine + D-Glucose <=> Protein histidine + alpha-D-Glucose 6-phosphate (R02738, EC 2.7.1.199). Catalysed by glucose PTS system EIIB component: PTS-EII; glucose PTS system EIICB or EIICBA component: PTS-EII (spr1528), PTS-EII.
  N-Acetyl-D-galactosamine => N-Acetyl-D-galactosamine 6-phosphate. N-Acetyl-D-galactosamine + Protein N(pi)-phospho-L-histidine <=> N-Acetyl-D-galactosamine 6-phosphate + Protein histidine (R08366, EC 2.7.1.-). Catalysed by N-acetylgalactosamine PTS system EIIA component: PTS-EII (spr0291), PTS-EII; N-acetylgalactosamine PTS system EIIB component: PTS-EII (spr0293), PTS-EII; N-acetylgalactosamine PTS system EIIC component: PTS-EII (spr0294), PTS-EII; N-acetylgalactosamine PTS system EIID component: PTS-EII (spr0295), PTS-EII.
  D-Galactosamine => D-Galactosamine 6-phosphate. D-Galactosamine + Protein N(pi)-phospho-L-histidine <=> D-Galactosamine 6-phosphate + Protein histidine (R08367, EC 2.7.1.-). Catalysed by N-acetylgalactosamine PTS system EIIA component: PTS-EII.

Compounds on the reference map, across all species
UDP-glucose; D-Glucose; UDP-N-acetyl-alpha-D-glucosamine; UDP-alpha-D-galactose; D-Fructose 6-phosphate; D-Fructose; GDP-mannose; D-Glucose 1-phosphate; CMP-N-acetylneuraminate; N-Acetyl-D-glucosamine; D-Mannose; UDP-glucuronate; D-Xylose; UDP-D-xylose; D-Glucuronate; UDP-N-acetyl-D-galactosamine; D-Arabinose; L-Arabinose; alpha-D-Glucose; N-Acetylneuraminate; D-Mannose 6-phosphate; GDP-L-fucose; D-Glucosamine; D-Galacturonate; D-Glucosamine 6-phosphate; N-Acetyl-D-glucosamine 6-phosphate; GDP-glucose; alpha-D-Galactose 1-phosphate; Chitin; ADP-glucose; CDP-glucose; UDP-D-galacturonate; D-Mannose 1-phosphate; N-Acetyl-D-mannosamine; alpha-D-Glucose 6-phosphate; Pectin; Chitosan; UDP-L-arabinose; GDP-D-mannuronate; alpha-D-Galactose; Ferricytochrome b5; Ferrocytochrome b5; L-Fucose; UDP-N-acetylmuramate; N-Acetyl-D-galactosamine; UDP-N-acetyl-D-mannosamine; CDP-4-dehydro-6-deoxy-D-glucose; GDP-4-dehydro-6-deoxy-D-mannose; UDP-apiose; Chitobiose; CDP-abequose; UDP-L-rhamnose; GDP-L-galactose; 1,4-beta-D-Xylan; Arabinan; N-Acetylmuramate; GDP-6-deoxy-D-talose; L-Fucose 1-phosphate; GDP-6-deoxy-D-mannose; N-Glycoloyl-neuraminate; CDP-3,6-dideoxy-D-glucose; CDP-3,6-dideoxy-D-mannose; CMP-N-glycoloylneuraminate; UDP-alpha-D-galactofuranose; beta-L-Arabinose 1-phosphate; 1-Phospho-alpha-D-galacturonate; UDP-4-dehydro-6-deoxy-D-glucose; N-Acetyl-D-mannosamine 6-phosphate; CDP-4-dehydro-3,6-dideoxy-D-glucose; N-Acetyl-alpha-D-glucosamine 1-phosphate; UDP-N-acetyl-2-amino-2-deoxy-D-glucuronate; UDP-2-acetamido-4-dehydro-2,6-dideoxyglucose; UDP-2-acetamido-4-amino-2,4,6-trideoxy-alpha-D-glucose; UDP-N-acetyl-3-(1-carboxyvinyl)-D-glucosamine; D-Glucuronate 1-phosphate; D-Glucosaminide; alpha-D-Glucosamine 1-phosphate; UDP-N-acetyl-D-mannosaminouronate; N-Acetylneuraminate 9-phosphate; D-Galactosamine 6-phosphate; UDP-6-sulfoquinovose; UDP-N-acetyl-D-galactosaminuronic acid; GDP-L-gulose; UDP-L-Ara4N; UDP-L-Ara4FN; UDP-L-Ara4O; Undecaprenyl phosphate alpha-L-Ara4FN; Undecaprenyl phosphate alpha-L-Ara4N; alpha-D-Arabinopyranose 1-phosphate; N-Acetylmuramic acid 6-phosphate; GDP-D-arabinopyranose; CDP-4-dehydro-3,6-dideoxy-D-glucose epimer; CDP-ascarylose; UDP-4-keto-rhamnose; N-Acetyl-alpha-D-galactosamine 1-phosphate; UDP-L-arabinofuranose; UDP-2,3-diacetamido-2,3-dideoxy-alpha-D-glucuronate; UDP-2,3-diacetamido-2,3-dideoxy-alpha-D-mannuronate; 1,6-Anhydro-N-acetyl-beta-muramate; UDP-2-acetamido-2,6-dideoxy-beta-L-arabino-hexos-4-ulose; UDP-4-amino-4,6-dideoxy-N-acetyl-beta-L-altrosamine; UDP-2,4-bis(acetamido)-2,4,6-trideoxy-beta-L-altropyranose; 2,4-Bis(acetamido)-2,4,6-trideoxy-beta-L-altropyranose; Pseudaminic acid; CMP-pseudaminic acid; UDP-N,N'-diacetylbacillosamine; UDP-2-acetamido-3-amino-2,3-dideoxy-alpha-D-glucuronate; UDP-2-acetamido-2-deoxy-alpha-D-ribo-hex-3-uluronate; N,N'-Diacetyllegionaminate; CMP-N,N'-diacetyllegionaminate; 2,4-Diacetamido-2,4,6-trideoxy-D-mannopyranose; GDP-4-amino-4,6-dideoxy-alpha-D-mannose; GDP-4-acetamido-4,6-dideoxy-alpha-D-mannose; 3-Deoxy-D-glycero-D-galacto-non-2-ulopyranosonate; N-Acetylmuramic acid alpha-1-phosphate; 3-Deoxy-D-glycero-D-galacto-non-2-ulopyranosonate 9-phosphate; CMP-3-deoxy-D-glycero-D-galacto-non-2-ulopyranosonate; alpha-D-Galactosamine 1-phosphate

Modules complete in this genome
  UDP-Glc biosynthesis, Glc => UDP-Glc (M00549)
  UDP-Gal biosynthesis, Gal => UDP-Gal (M00554)
  UDP-GlcNAc biosynthesis, prokaryotes, Fru-6P => UDP-GlcNAc (M00909)
  UDP-MurNAc biosynthesis, Fru-6P => UDP-MurNAc (M00995)
  UDP-Galf biosynthesis, UDP-Glc => UDP-Galf (M01004)

Related pathways
  Glycolysis / Gluconeogenesis; Pentose and glucuronate interconversions; Fructose and mannose metabolism; Galactose metabolism; Ascorbate and aldarate metabolism; Starch and sucrose metabolism; Polyketide sugar unit biosynthesis; Acarbose and validamycin biosynthesis; Peptidoglycan biosynthesis
